panAcinetobacter_johnsonii (opencobra/cobratoolbox): Fatty acid synthesis
Organism: an organism or community that the file does not name
146 reactions and 22 genes.

- (R)-3-hydroxy-cis-dodec-5-enoyl-[acyl-carrier protein] → H2O + trans-3-cis-5-dodecenoyl-[acyl-carrier protein] in the cytosol. 3-hydroxyacyl-[acyl-carrier-protein] dehydratase (n-C12:1) (EC 4.2.1.61), no gene assigned.
- H+ + NADH + trans-3-cis-5-dodecenoyl-[acyl-carrier protein] → cis-dodec-5-enoyl-[acyl-carrier protein] (n-C12:1) + NAD+ in the cytosol. enoyl-[acyl-carrier-protein] reductase (NADH) (n-C12:1) (EC 1.3.1.9), no gene assigned.
- cis-dodec-5-enoyl-[acyl-carrier protein] (n-C12:1) + H+ + Malonyl-[acyl-carrier protein] → 3-oxo-cis-myristol-7-eoyl-[acyl-carrier protein] + acyl carrier protein + CO2 in the cytosol. 3-oxoacyl-[acyl-carrier-protein] synthase (n-C14:1) (EC 2.3.1.41), no gene assigned.
- acyl carrier protein + ATP + octadecanoate (n-C18:0) → AMP + Octadecanoyl-ACP (n-C18:0ACP) + Diphosphate in the cytosol. acyl-[acyl-carrier-protein] synthetase  (n-C18:0) (EC 6.2.1.20), no gene assigned.
- acyl carrier protein + ATP + laurate → AMP + Dodecanoyl-ACP (n-C12:0ACP) + Diphosphate in the cytosol. acyl-[acyl-carrier-protein] synthetase  (n-C12:0) (EC 6.2.1.), no gene assigned.
- Dodecanoyl-ACP (n-C12:0ACP) + H+ + Malonyl-[acyl-carrier protein] → 3-Oxotetradecanoyl-[acyl-carrier protein] + acyl carrier protein + CO2 in the cytosol. 3-oxoacyl-[acyl-carrier-protein] synthase (n-C14:0) (EC 2.3.1.86), encoded by (g.2448.peg.930 and unknown gene) or g.2448.peg.3198.
- 3-Oxotetradecanoyl-[acyl-carrier protein] + H+ + NADPH ⇌ (R)-3-Hydroxytetradecanoyl-[acyl-carrier protein] + NADP+ in the cytosol. 3-oxoacyl-[acyl-carrier-protein] reductase (n-C14:0) (EC 1.1.1.100, 2.3.1.-, 2.3.1.85), encoded by g.2448.peg.1751 or g.2448.peg.133 or g.2448.peg.761 or g.2448.peg.48 or g.2448.peg.620.
- (R)-3-Hydroxytetradecanoyl-[acyl-carrier protein] → H2O + trans-Tetradec-2-enoyl-[acyl-carrier protein] in the cytosol. 3-hydroxyacyl-[acyl-carrier-protein] dehydratase (n-C14:0) (EC 2.3.1.-, 2.3.1.85, 2.3.1.86), no gene assigned.
- H+ + NADH + trans-Tetradec-2-enoyl-[acyl-carrier protein] → Myristoyl-ACP (n-C14:0ACP) + NAD+ in the cytosol. enoyl-[acyl-carrier-protein] reductase (NADH) (n-C14:0) (EC 2.3.1.-), encoded by g.2448.peg.2066.
- H+ + Malonyl-[acyl-carrier protein] + Myristoyl-ACP (n-C14:0ACP) → 3-Oxohexadecanoyl-[acyl-carrier protein] + acyl carrier protein + CO2 in the cytosol. 3-oxoacyl-[acyl-carrier-protein] synthase (n-C16:0) (EC 2.3.1.86), encoded by (g.2448.peg.930 and unknown gene) or g.2448.peg.3198.
- 3-Oxohexadecanoyl-[acyl-carrier protein] + H+ + NADPH ⇌ R-3-hydroxypalmitoyl-[acyl-carrier protein] + NADP+ in the cytosol. 3-oxoacyl-[acyl-carrier-protein] reductase (n-C16:0) (EC 1.1.1.100, 2.3.1.-, 2.3.1.85), encoded by g.2448.peg.133 or g.2448.peg.1751 or g.2448.peg.761 or g.2448.peg.48 or g.2448.peg.620.
- R-3-hydroxypalmitoyl-[acyl-carrier protein] → H2O + trans-Hexadec-2-enoyl-[acyl-carrier protein] in the cytosol. 3-hydroxyacyl-[acyl-carrier-protein] dehydratase (n-C16:0) (EC 2.3.1.-, 2.3.1.85, 2.3.1.86), no gene assigned.
- H+ + NADH + trans-Hexadec-2-enoyl-[acyl-carrier protein] → NAD+ + Palmitoyl-ACP (n-C16:0ACP) in the cytosol. enoyl-[acyl-carrier-protein] reductase (NADH) (n-C16:0) (EC 1.3.1.9), encoded by g.2448.peg.2066.
- H+ + Malonyl-[acyl-carrier protein] + Palmitoyl-ACP (n-C16:0ACP) → 3-Oxooctadecanoyl-[acyl-carrier protein] + acyl carrier protein + CO2 in the cytosol. 3-oxoacyl-[acyl-carrier-protein] synthase (n-C18:0) (EC 2.3.1.41), encoded by unknown gene and g.2448.peg.930.
- 3-Oxooctadecanoyl-[acyl-carrier protein] + H+ + NADPH ⇌ (R)-3-Hydroxyoctadecanoyl-[acyl-carrier protein] + NADP+ in the cytosol. 3-oxoacyl-[acyl-carrier-protein] reductase (n-C18:0) (EC 1.1.1.100), encoded by g.2448.peg.620 or g.2448.peg.48 or g.2448.peg.133 or g.2448.peg.1751 or g.2448.peg.761.
- (R)-3-Hydroxyoctadecanoyl-[acyl-carrier protein] → H2O + trans-octadec-2-enoyl-[acyl-carrier protein] in the cytosol. 3-hydroxyacyl-[acyl-carrier-protein] dehydratase (n-C18:0) (EC 2.3.1.-, 4.2.1.-, 4.2.1.61), no gene assigned.
- H+ + NADH + trans-octadec-2-enoyl-[acyl-carrier protein] → NAD+ + Octadecanoyl-ACP (n-C18:0ACP) in the cytosol. enoyl-[acyl-carrier-protein] reductase (NADH) (n-C18:0) (EC 1.3.1.9), encoded by g.2448.peg.2066.
- 2 H+ + Malonyl-[acyl-carrier protein] + Myristoyl-ACP (n-C14:0ACP) + NADPH → R-3-hydroxypalmitoyl-[acyl-carrier protein] + acyl carrier protein + CO2 + NADP+ in the cytosol. 3-hydroxy-palmetoyl-ACP synthesis, no gene assigned.
- (R)-3-hydroxy-cis-myristol-7-eoyl-[acyl-carrier protein] → H2O + trans-3-cis-7-myristoleoyl-[acyl-carrier protein] in the cytosol. 3-hydroxyacyl-[acyl-carrier-protein] dehydratase (n-C14:1) (EC 4.2.1.61), no gene assigned.
- H+ + NADH + trans-3-cis-7-myristoleoyl-[acyl-carrier protein] → NAD+ + cis-tetradec-7-enoyl-[acyl-carrier protein] (n-C14:1) in the cytosol. enoyl-[acyl-carrier-protein] reductase (NADH) (n-C14:1) (EC 1.3.1.9), no gene assigned.
- H+ + Malonyl-[acyl-carrier protein] + cis-tetradec-7-enoyl-[acyl-carrier protein] (n-C14:1) → 3-oxo-cis-palm-9-eoyl-[acyl-carrier protein] + acyl carrier protein + CO2 in the cytosol. 3-oxoacyl-[acyl-carrier-protein] synthase (n-C16:1) (EC 2.3.1.41), no gene assigned.
- (R)-3-hydroxy-cis-palm-9-eoyl-[acyl-carrier protein] → H2O + trans-3-cis-9-palmitoleoyl-[acyl-carrier protein] in the cytosol. 3-hydroxyacyl-[acyl-carrier-protein] dehydratase (n-C16:1) (EC 4.2.1.61), no gene assigned.
- H+ + NADH + trans-3-cis-9-palmitoleoyl-[acyl-carrier protein] → cis-hexadec-9-enoyl-[acyl-carrier protein] (n-C16:1) + NAD+ in the cytosol. enoyl-[acyl-carrier-protein] reductase (NADH) (n-C16:1) (EC 1.3.1.9), no gene assigned.
- H+ + cis-hexadec-9-enoyl-[acyl-carrier protein] (n-C16:1) + Malonyl-[acyl-carrier protein] → 3-oxo-cis-vacc-11-enoyl-[acyl-carrier protein] + acyl carrier protein + CO2 in the cytosol. 3-oxoacyl-[acyl-carrier-protein] synthase (n-C18:1) (EC 2.3.1.179), no gene assigned.
- (R)-3-hydroxy-cis-vacc-11-enoyl-[acyl-carrier protein] → H2O + trans-3-cis-11-vacceoyl-[acyl-carrier protein] in the cytosol. 3-hydroxyacyl-[acyl-carrier-protein] dehydratase (n-C18:1) (EC 4.2.1.61), no gene assigned.
- H+ + NADH + trans-3-cis-11-vacceoyl-[acyl-carrier protein] → NAD+ + cis-octadec-11-enoyl-[acyl-carrier protein] (n-C18:1) in the cytosol. enoyl-[acyl-carrier-protein] reductase (NADH) (n-C18:1) (EC 1.3.1.9), no gene assigned.
- cis-dec-3-enoyl-[acyl-carrier protein] (n-C10:1) + H+ + Malonyl-[acyl-carrier protein] → 3-oxo-cis-dodec-5-enoyl-[acyl-carrier protein] + acyl carrier protein + CO2 in the cytosol. 3-oxoacyl-[acyl-carrier-protein] synthase (n-C12:1) (EC 2.3.1.41), no gene assigned.
- 2-methylpropionyl-ACP,isobutyryl-ACP + H+ + Malonyl-[acyl-carrier protein] → 4-methyl-3-oxo-pentanoyl-ACP + acyl carrier protein + CO2 in the cytosol. 2-methylpropionyl-ACPmalonyl-[acyl-carrier-protein] C-acyltransferase (decarboxylating), encoded by g.2448.peg.930 and unknown gene.
- 4-methyl-3-oxo-pentanoyl-ACP + H+ + NADPH ⇌ 4-methyl-3-hydroxy-pentanoyl-ACP + NADP+ in the cytosol. 4-methyl-3-oxo-pentanoyl-ACPNADP+ oxidoreductase, encoded by g.2448.peg.761 or g.2448.peg.1751 or g.2448.peg.133 or g.2448.peg.48 or g.2448.peg.620.
- 3-methylbutanoyl-ACP,isovaleryl-ACP + H+ + Malonyl-[acyl-carrier protein] → 5-methyl-3-oxo-hexanoyl-ACP + acyl carrier protein + CO2 in the cytosol. 3-methylbutanoyl-ACPmalonyl-[acyl-carrier-protein] C-acyltransferase (decarboxylating), encoded by unknown gene and g.2448.peg.930.
- 5-methyl-3-oxo-hexanoyl-ACP + H+ + NADPH ⇌ 5-methyl-3-hydroxy-hexanoyl-ACP + NADP+ in the cytosol. 5-methyl-3-oxo-hexanoyl-ACPNADP+ oxidoreductase, encoded by g.2448.peg.761 or g.2448.peg.1751 or g.2448.peg.133 or g.2448.peg.620 or g.2448.peg.48.
- 5-methyl-3-hydroxy-hexanoyl-ACP → 5-methyl-trans-hex-2-enoyl-ACP + H2O in the cytosol. 5-methyl-3-hydroxy-hexanoyl-ACP hydro-lyase, encoded by unknown gene.
- 5-methyl-trans-hex-2-enoyl-ACP + H+ + NADH → 5-methyl-hexanoyl-ACP + NAD+ in the cytosol. 5-methyl-trans-hex-2-enoyl-ACPNAD+ oxidoreductase (A-specific), encoded by g.2448.peg.2066.
- 5-methyl-hexanoyl-ACP + H+ + Malonyl-[acyl-carrier protein] → 7-methyl-3-oxo-octanoyl-ACP + acyl carrier protein + CO2 in the cytosol. 5-methyl-hexanoyl-ACPmalonyl-[acyl-carrier-protein] C-acyltransferase (decarboxylating), encoded by g.2448.peg.930 and unknown gene.
- 7-methyl-3-oxo-octanoyl-ACP + H+ + NADPH ⇌ 7-methyl-3-hydroxy-octanoyl-ACP + NADP+ in the cytosol. 7-methyl-3-oxo-octanoyl-ACPNADP+ oxidoreductase, encoded by g.2448.peg.1751 or g.2448.peg.133 or g.2448.peg.761 or g.2448.peg.48 or g.2448.peg.620.
- 7-methyl-3-hydroxy-octanoyl-ACP → 7-methyl-trans-oct-2-enoyl-ACP + H2O in the cytosol. 7-methyl-3-hydroxy-octanoyl-ACP hydro-lyase, encoded by unknown gene.
- 7-methyl-trans-oct-2-enoyl-ACP + H+ + NADH → 7-methyl-octanoyl-ACP + NAD+ in the cytosol. 7-methyl-trans-oct-2-enoyl-ACPNAD+ oxidoreductase (A-specific), encoded by g.2448.peg.2066.
- 7-methyl-octanoyl-ACP + H+ + Malonyl-[acyl-carrier protein] → 9-methyl-3-oxo-decanoyl-ACP + acyl carrier protein + CO2 in the cytosol. 7-methyl-octanoyl-ACPmalonyl-[acyl-carrier-protein] C-acyltransferase (decarboxylating), encoded by g.2448.peg.930 and unknown gene.
- 9-methyl-3-oxo-decanoyl-ACP + H+ + NADPH ⇌ 9-methyl-3-hydroxy-decanoyl-ACP + NADP+ in the cytosol. 9-methyl-3-oxo-decanoyl-ACPNADP+ oxidoreductase, encoded by g.2448.peg.620 or g.2448.peg.48 or g.2448.peg.1751 or g.2448.peg.133 or g.2448.peg.761.
- 9-methyl-3-hydroxy-decanoyl-ACP → 9-methyl-trans-dec-2-enoyl-ACP + H2O in the cytosol. 9-methyl-3-hydroxy-decanoyl-ACP hydro-lyase, encoded by unknown gene.
- 9-methyl-trans-dec-2-enoyl-ACP + H+ + NADH → 9-methyl-decanoyl-ACP + NAD+ in the cytosol. 9-methyl-trans-dec-2-enoyl-ACPNAD+ oxidoreductase (A-specific), encoded by g.2448.peg.2066.
- 9-methyl-decanoyl-ACP + H+ + Malonyl-[acyl-carrier protein] → 11-methyl-3-oxo-dodecanoyl-ACP + acyl carrier protein + CO2 in the cytosol. 9-methyl-decanoyl-ACPmalonyl-[acyl-carrier-protein] C-acyltransferase (decarboxylating), encoded by unknown gene and g.2448.peg.930.
- 11-methyl-3-oxo-dodecanoyl-ACP + H+ + NADPH ⇌ 11-methyl-3-hydroxy-dodecanoyl-ACP + NADP+ in the cytosol. 11-methyl-3-oxo-dodecanoyl-ACPNADP+ oxidoreductase, encoded by g.2448.peg.761 or g.2448.peg.133 or g.2448.peg.1751 or g.2448.peg.620 or g.2448.peg.48.
- 11-methyl-3-hydroxy-dodecanoyl-ACP → 11-methyl-trans-dodec-2-enoyl-ACP + H2O in the cytosol. 11-methyl-3-hydroxy-dodecanoyl-ACP hydro-lyase, encoded by unknown gene.
- 11-methyl-trans-dodec-2-enoyl-ACP + H+ + NADH → 11-methyl-dodecanoyl-ACP + NAD+ in the cytosol. 11-methyl-trans-dodec-2-enoyl-ACPNAD+ oxidoreductase (A-specific), encoded by g.2448.peg.2066.
- 11-methyl-dodecanoyl-ACP + H+ + Malonyl-[acyl-carrier protein] → 13-methyl-3-oxo-tetra-decanoyl-ACP + acyl carrier protein + CO2 in the cytosol. 11-methyl-dodecanoyl-ACPmalonyl-[acyl-carrier-protein] C-acyltransferase (decarboxylating), encoded by g.2448.peg.930 and unknown gene.
- 13-methyl-3-oxo-tetra-decanoyl-ACP + H+ + NADPH ⇌ 13-methyl-3-hydroxy-tetra-decanoyl-ACP + NADP+ in the cytosol. 13-methyl-3-oxo-tetra-decanoyl-ACPNADP+ oxidoreductase, encoded by g.2448.peg.48 or g.2448.peg.620 or g.2448.peg.761 or g.2448.peg.1751 or g.2448.peg.133.
- 13-methyl-3-hydroxy-tetra-decanoyl-ACP → 13-methyl-trans-tetra-dec-2-enoyl-ACP + H2O in the cytosol. 13-methyl-3-hydroxy-tetra-decanoyl-ACP hydro-lyase, encoded by unknown gene.
- 13-methyl-trans-tetra-dec-2-enoyl-ACP + H+ + NADH → 13-methyl-tetra-decanoyl-ACP + NAD+ in the cytosol. 13-methyl-trans-tetra-dec-2-enoyl-ACPNAD+ oxidoreductase (A-specific), encoded by g.2448.peg.2066.
- 13-methyl-tetra-decanoyl-ACP + H+ + Malonyl-[acyl-carrier protein] → 15-methyl-3-oxo-hexa-decanoyl-ACP + acyl carrier protein + CO2 in the cytosol. 13-methyl-tetra-decanoyl-ACPmalonyl-[acyl-carrier-protein] C-acyltransferase (decarboxylating), encoded by unknown gene and g.2448.peg.930.
- 15-methyl-3-oxo-hexa-decanoyl-ACP + H+ + NADPH ⇌ 15-methyl-3-hydroxy-hexa-decanoyl-ACP + NADP+ in the cytosol. 15-methyl-3-oxo-hexa-decanoyl-ACPNADP+ oxidoreductase, encoded by g.2448.peg.761 or g.2448.peg.133 or g.2448.peg.1751 or g.2448.peg.620 or g.2448.peg.48.
- 15-methyl-3-hydroxy-hexa-decanoyl-ACP → 15-methyl-trans-hexa-dec-2-enoyl-ACP + H2O in the cytosol. 15-methyl-3-hydroxy-hexa-decanoyl-ACP hydro-lyase, encoded by unknown gene.
- 15-methyl-trans-hexa-dec-2-enoyl-ACP + H+ + NADH → 15-methyl-hexa-decanoyl-ACP + NAD+ in the cytosol. 15-methyl-trans-hexa-dec-2-enoyl-ACPNAD+ oxidoreductase (A-specific), encoded by g.2448.peg.2066.
- 2-methylbutanoyl-ACP,2-methylbutyryl-ACP + H+ + Malonyl-[acyl-carrier protein] → 4-methyl-3-oxo-hexanoyl-ACP + acyl carrier protein + CO2 in the cytosol. 4-methyl-3-oxo-hexanoyl-ACPmalonyl-[acyl-carrier-protein] C-acyltransferase (decarboxylating), encoded by unknown gene and g.2448.peg.930.
- 4-methyl-3-oxo-hexanoyl-ACP + H+ + NADPH ⇌ 4-methyl-3-hydroxy-hexanoyl-ACP + NADP+ in the cytosol. 4-methyl-3-oxo-hexanoyl-ACPNADP+ oxidoreductase, encoded by g.2448.peg.48 or g.2448.peg.620 or g.2448.peg.761 or g.2448.peg.133 or g.2448.peg.1751.
- 4-methyl-3-hydroxy-hexanoyl-ACP → 4-methyl-trans-hex-2-enoyl-ACP + H2O in the cytosol. 4-methyl-3-hydroxy-hexanoyl-ACP hydro-lyase, encoded by unknown gene.
- 4-methyl-trans-hex-2-enoyl-ACP + H+ + NADH → 4-methyl-hexanoyl-ACP + NAD+ in the cytosol. 4-methyl-trans-hex-2-enoyl-ACPNAD+ oxidoreductase (A-specific), encoded by g.2448.peg.2066.
- 4-methyl-hexanoyl-ACP + H+ + Malonyl-[acyl-carrier protein] → 6-methyl-3-oxo-octanoyl-ACP + acyl carrier protein + CO2 in the cytosol. 4-methyl-hexanoyl-ACPmalonyl-[acyl-carrier-protein] C-acyltransferase (decarboxylating), encoded by g.2448.peg.930 and unknown gene.
- 6-methyl-3-oxo-octanoyl-ACP + H+ + NADPH ⇌ 6-methyl-3-hydroxy-octanoyl-ACP + NADP+ in the cytosol. 6-methyl-3-oxo-octanoyl-ACPNADP+ oxidoreductase, encoded by g.2448.peg.620 or g.2448.peg.48 or g.2448.peg.761 or g.2448.peg.1751 or g.2448.peg.133.
- 6-methyl-3-hydroxy-octanoyl-ACP → 6-methyl-trans-oct-2-enoyl-ACP + H2O in the cytosol. 6-methyl-3-hydroxy-octanoyl-ACP hydro-lyase, encoded by unknown gene.
- 6-methyl-trans-oct-2-enoyl-ACP + H+ + NADH → 6-methyl-octanoyl-ACP + NAD+ in the cytosol. 6-methyl-trans-oct-2-enoyl-ACPNAD+ oxidoreductase (A-specific), encoded by g.2448.peg.2066.
- 6-methyl-octanoyl-ACP + H+ + Malonyl-[acyl-carrier protein] → 8-methyl-3-oxo-decanoyl-ACP + acyl carrier protein + CO2 in the cytosol. 6-methyl-octanoyl-ACPmalonyl-[acyl-carrier-protein] C-acyltransferase (decarboxylating), encoded by g.2448.peg.930 and unknown gene.
- 8-methyl-3-oxo-decanoyl-ACP + H+ + NADPH ⇌ 8-methyl-3-hydroxy-decanoyl-ACP + NADP+ in the cytosol. 8-methyl-3-oxo-decanoyl-ACPNADP+ oxidoreductase, encoded by g.2448.peg.48 or g.2448.peg.620 or g.2448.peg.1751 or g.2448.peg.133 or g.2448.peg.761.
- 8-methyl-3-hydroxy-decanoyl-ACP → 8-methyl-trans-dec-2-enoyl-ACP + H2O in the cytosol. 8-methyl-3-hydroxy-decanoyl-ACP hydro-lyase, encoded by unknown gene.
- 8-methyl-trans-dec-2-enoyl-ACP + H+ + NADH → 8-methyl-decanoyl-ACP + NAD+ in the cytosol. 8-methyl-trans-dec-2-enoyl-ACPNAD+ oxidoreductase (A-specific), encoded by g.2448.peg.2066.
- 8-methyl-decanoyl-ACP + H+ + Malonyl-[acyl-carrier protein] → 10-methyl-3-oxo-dodecanoyl-ACP + acyl carrier protein + CO2 in the cytosol. 8-methyl-decanoyl-ACPmalonyl-[acyl-carrier-protein] C-acyltransferase (decarboxylating), encoded by unknown gene and g.2448.peg.930.
- 10-methyl-3-oxo-dodecanoyl-ACP + H+ + NADPH ⇌ 10-methyl-3-hydroxy-dodecanoyl-ACP + NADP+ in the cytosol. 10-methyl-3-oxo-dodecanoyl-ACPNADP+ oxidoreductase, encoded by g.2448.peg.48 or g.2448.peg.620 or g.2448.peg.761 or g.2448.peg.1751 or g.2448.peg.133.
- 10-methyl-3-hydroxy-dodecanoyl-ACP → 10-methyl-trans-dodec-2-enoyl-ACP + H2O in the cytosol. 10-methyl-3-hydroxy-dodecanoyl-ACP hydro-lyase, encoded by unknown gene.
- 10-methyl-trans-dodec-2-enoyl-ACP + H+ + NADH → 10-methyl-dodecanoyl-ACP + NAD+ in the cytosol. 10-methyl-trans-dodec-2-enoyl-ACPNAD+ oxidoreductase (A-specific), encoded by g.2448.peg.2066.
- 10-methyl-dodecanoyl-ACP + H+ + Malonyl-[acyl-carrier protein] → 12-methyl-3-oxo-tetra-decanoyl-ACP + acyl carrier protein + CO2 in the cytosol. 10-methyl-dodecanoyl-ACPmalonyl-[acyl-carrier-protein] C-acyltransferase (decarboxylating), encoded by g.2448.peg.930 and unknown gene.
- 12-methyl-3-oxo-tetra-decanoyl-ACP + H+ + NADPH ⇌ 12-methyl-3-hydroxy-tetra-decanoyl-ACP + NADP+ in the cytosol. 12-methyl-3-oxo-tetra-decanoyl-ACPNADP+ oxidoreductase, encoded by g.2448.peg.48 or g.2448.peg.620 or g.2448.peg.133 or g.2448.peg.1751 or g.2448.peg.761.
- 12-methyl-3-hydroxy-tetra-decanoyl-ACP → 12-methyl-trans-tetra-dec-2-enoyl-ACP + H2O in the cytosol. 12-methyl-3-hydroxy-tetra-decanoyl-ACP hydro-lyase, encoded by unknown gene.
- 12-methyl-trans-tetra-dec-2-enoyl-ACP + H+ + NADH → 12-methyl-tetra-decanoyl-ACP + NAD+ in the cytosol. 12-methyl-trans-tetra-dec-2-enoyl-ACPNAD+ oxidoreductase (A-specific), encoded by g.2448.peg.2066.
- 12-methyl-tetra-decanoyl-ACP + H+ + Malonyl-[acyl-carrier protein] → 14-methyl-3-oxo-hexa-decanoyl-ACP + acyl carrier protein + CO2 in the cytosol. 12-methyl-tetra-decanoyl-ACPmalonyl-[acyl-carrier-protein] C-acyltransferase (decarboxylating), encoded by g.2448.peg.930 and unknown gene.
- 14-methyl-3-oxo-hexa-decanoyl-ACP + H+ + NADPH ⇌ 14-methyl-3-hydroxy-hexa-decanoyl-ACP + NADP+ in the cytosol. 14-methyl-3-oxo-hexa-decanoyl-ACPNADP+ oxidoreductase, encoded by g.2448.peg.48 or g.2448.peg.620 or g.2448.peg.761 or g.2448.peg.1751 or g.2448.peg.133.
- 14-methyl-3-hydroxy-hexa-decanoyl-ACP → 14-methyl-trans-hexa-dec-2-enoyl-ACP + H2O in the cytosol. 14-methyl-3-hydroxy-hexa-decanoyl-ACP hydro-lyase, encoded by unknown gene.
- 14-methyl-trans-hexa-dec-2-enoyl-ACP + H+ + NADH → 14-methyl-hexa-decanoyl-ACP + NAD+ in the cytosol. 14-methyl-trans-hexa-dec-2-enoyl-ACPNAD+ oxidoreductase (A-specific), encoded by g.2448.peg.2066.
- 10-methyl-trans-undec-2-enoyl-ACP + H+ + NADH → 10-methyl-undecanoyl-ACP + NAD+ in the cytosol. 10-methyl-trans-undec-2-enoyl-ACPNAD+ oxidoreductase (A-specific), encoded by g.2448.peg.2066.
- 10-methyl-undecanoyl-ACP + H+ + Malonyl-[acyl-carrier protein] → 12-methyl-3-oxo-tridecanoyl-ACP + acyl carrier protein + CO2 in the cytosol. 10-methyl-undecanoyl-ACPmalonyl-[acyl-carrier-protein] C-acyltransferase (decarboxylating), encoded by unknown gene and g.2448.peg.930.
- 12-methyl-3-oxo-tridecanoyl-ACP + H+ + NADPH ⇌ 12-methyl-3-hydroxy-tridecanoyl-ACP + NADP+ in the cytosol. 12-methyl-3-oxo-tridecanoyl-ACPNADP+ oxidoreductase, encoded by g.2448.peg.620 or g.2448.peg.48 or g.2448.peg.761 or g.2448.peg.133 or g.2448.peg.1751.
- 12-methyl-trans-tridec-2-enoyl-ACP + H+ + NADH → 12-methyl-tridecanoyl-ACP + NAD+ in the cytosol. 12-methyl-trans-tridec-2-enoyl-ACPNAD+ oxidoreductase (A-specific), encoded by g.2448.peg.2066.
- 12-methyl-tridecanoyl-ACP + H+ + Malonyl-[acyl-carrier protein] → 14-methyl-3-oxo-pentadecanoyl-ACP + acyl carrier protein + CO2 in the cytosol. 12-methyl-tridecanoyl-ACPmalonyl-[acyl-carrier-protein] C-acyltransferase (decarboxylating), encoded by g.2448.peg.930 and unknown gene.
- 14-methyl-3-oxo-pentadecanoyl-ACP + H+ + NADPH ⇌ 14-methyl-3-hydroxy-pentadecanoyl-ACP + NADP+ in the cytosol. 14-methyl-3-oxo-pentadecanoyl-ACPNADP+ oxidoreductase, encoded by g.2448.peg.620 or g.2448.peg.48 or g.2448.peg.133 or g.2448.peg.1751 or g.2448.peg.761.
- 14-methyl-trans-pentadec-2-enoyl-ACP + H+ + NADH → 14-methyl-pentadecanoyl-ACP + NAD+ in the cytosol. 14-methyl-trans-pentadec-2-enoyl-ACPNAD+ oxidoreductase (A-specific), encoded by g.2448.peg.2066.
- 4-methyl-trans-pent-2-enoyl-ACP + H+ + NADH → 4-methyl-pentanoyl-ACP + NAD+ in the cytosol. 4-methyl-trans-pent-2-enoyl-ACPNAD+ oxidoreductase (A-specific), encoded by g.2448.peg.2066.
- 4-methyl-pentanoyl-ACP + H+ + Malonyl-[acyl-carrier protein] → 6-methyl-3-oxo-heptanoyl-ACP + acyl carrier protein + CO2 in the cytosol. 4-methyl-pentanoyl-ACPmalonyl-[acyl-carrier-protein] C-acyltransferase (decarboxylating), encoded by unknown gene and g.2448.peg.930.
- 6-methyl-3-oxo-heptanoyl-ACP + H+ + NADPH ⇌ 6-methyl-3-hydroxy-heptanoyl-ACP + NADP+ in the cytosol. 6-methyl-3-oxo-heptanoyl-ACPNADP+ oxidoreductase, encoded by g.2448.peg.761 or g.2448.peg.1751 or g.2448.peg.133 or g.2448.peg.620 or g.2448.peg.48.
- 6-methyl-trans-hept-2-enoyl-ACP + H+ + NADH → 6-methyl-heptanoyl-ACP + NAD+ in the cytosol. 6-methyl-trans-hept-2-enoyl-ACPNAD+ oxidoreductase (A-specific), encoded by g.2448.peg.2066.
- 6-methyl-heptanoyl-ACP + H+ + Malonyl-[acyl-carrier protein] → 8-methyl-3-oxo-nonanoyl-ACP + acyl carrier protein + CO2 in the cytosol. 6-methyl-heptanoyl-ACPmalonyl-[acyl-carrier-protein] C-acyltransferase (decarboxylating), encoded by g.2448.peg.930 and unknown gene.
- 8-methyl-3-oxo-nonanoyl-ACP + H+ + NADPH ⇌ 8-methyl-3-hydroxy-nonanoyl-ACP + NADP+ in the cytosol. 8-methyl-3-oxo-nonanoyl-ACPNADP+ oxidoreductase, encoded by g.2448.peg.620 or g.2448.peg.48 or g.2448.peg.761 or g.2448.peg.133 or g.2448.peg.1751.
- 8-methyl-trans-non-2-enoyl-ACP + H+ + NADH → 8-methyl-nonanoyl-ACP + NAD+ in the cytosol. 8-methyl-trans-non-2-enoyl-ACPNAD+ oxidoreductase (A-specific), encoded by g.2448.peg.2066.
- 8-methyl-nonanoyl-ACP + H+ + Malonyl-[acyl-carrier protein] → 10-methyl-3-oxo-undecanoyl-ACP + acyl carrier protein + CO2 in the cytosol. 8-methyl-nonanoyl-ACPmalonyl-[acyl-carrier-protein] C-acyltransferase (decarboxylating), encoded by g.2448.peg.930 and unknown gene.
- 10-methyl-3-oxo-undecanoyl-ACP + H+ + NADPH ⇌ 10-methyl-3-hydroxy-undecanoyl-ACP + NADP+ in the cytosol. 10-methyl-3-oxo-undecanoyl-ACPNADP+ oxidoreductase, encoded by g.2448.peg.133 or g.2448.peg.1751 or g.2448.peg.761 or g.2448.peg.620 or g.2448.peg.48.
- 2-Methylprop-2-enoyl-CoA + H2O → (S)-3-Hydroxyisobutyryl-CoA in the cytosol. 3-hydroxyacyl-CoA dehydratase (3-hydroxyisobutyryl-CoA) (EC 4.2.1.17), encoded by g.2448.peg.424 or g.2448.peg.2616 or g.2448.peg.2147 or g.2448.peg.307.
- 2-methylcrotonoyl-CoA(4-) + H2O ⇌ (2S,3S)-3-hydroxy-2-methylbutanoyl-CoA(4-) in the cytosol. 2-Methylprop-2-enoyl-CoA (2-Methylbut-2-enoyl-CoA), encoded by (g.2448.peg.424 or g.2448.peg.2616 or g.2448.peg.2147 or g.2448.peg.307) or g.2448.peg.867.
- (2S,3S)-3-hydroxy-2-methylbutanoyl-CoA(4-) + NAD+ ⇌ 2-methylacetoacetyl-CoA(4-) + H+ + NADH in the cytosol. 3-hydroxyacyl-CoA dehydrogenase (2-Methylacetoacetyl-CoA) (EC 1.1.1.178, 1.1.1.35), encoded by ((g.2448.peg.307 or g.2448.peg.379 or g.2448.peg.867) and g.2448.peg.867) or (g.2448.peg.307 or g.2448.peg.379 or g.2448.peg.867).
- ATP + CoA + tetradecanoate (n-C14:0) ⇌ AMP + Diphosphate + Tetradecanoyl-CoA (n-C14:0CoA) in the cytosol. fatty-acid--CoA ligase (tetradecanoate), encoded by g.2448.peg.718 or g.2448.peg.951 or g.2448.peg.711.
- ATP + CoA + Hexadecanoate (n-C16:0) ⇌ AMP + Palmitoyl-CoA (n-C16:0CoA) + Diphosphate in the cytosol. fatty-acid--CoA ligase (hexadecanoate) (EC 6.2.1.3), encoded by g.2448.peg.718 or g.2448.peg.951 or g.2448.peg.711.
- ATP + CoA + Hexadecenoate (n-C16:1) ⇌ AMP + Hexadecenoyl-CoA (n-C16:1CoA) + Diphosphate in the cytosol. Fatty-Acid- Coenzyme A Ligase (Hexadecenoate), encoded by g.2448.peg.951 or g.2448.peg.711 or g.2448.peg.718.
- ATP + CoA + octadecanoate (n-C18:0) ⇌ AMP + Diphosphate + Stearoyl-CoA (n-C18:0CoA) in the cytosol. fatty-acid--CoA ligase (octadecanoate) (EC 6.2.1.3), encoded by g.2448.peg.718 or g.2448.peg.951 or g.2448.peg.711.
- ATP + CoA + octadecenoate (n-C18:1) ⇌ AMP + Octadecenoyl-CoA (n-C18:1CoA) + Diphosphate in the cytosol. fatty-acid--CoA ligase (octadecenoate), encoded by g.2448.peg.718 or g.2448.peg.711 or g.2448.peg.951.
- ATP + CoA + Fatty acid (Anteiso-C15:0) ⇌ fa4coa,Anteiso-C15:0 CoA Anteisopentadecanoyl-CoA + AMP + Diphosphate in the cytosol. fatty-acid--CoA ligase (ANTEISO15), encoded by g.2448.peg.718 or g.2448.peg.711 or g.2448.peg.951.
- ATP + CoA + Fatty acid (Anteiso-C17:0) ⇌ fa12coa,Anteiso-C17:0 CoA Anteisoheptadecanoyl-CoA + AMP + Diphosphate in the cytosol. fatty-acid--CoA ligase (ANTEISO17), encoded by g.2448.peg.951 or g.2448.peg.711 or g.2448.peg.718.
- ATP + CoA + Fatty acid (Iso-C14:0) ⇌ AMP + fa1coa,Iso-C14:0 CoA Isotetradecanoyl-CoA + Diphosphate in the cytosol. fatty-acid--CoA ligase (ISO14), encoded by g.2448.peg.711 or g.2448.peg.951 or g.2448.peg.718.
- ATP + CoA + Fatty acid (Iso-C15:0) ⇌ AMP + fa3coa,Iso-C15:0 CoA Isopentadecanoyl-CoA + Diphosphate in the cytosol. fatty-acid--CoA ligase (ISO15), encoded by g.2448.peg.718 or g.2448.peg.951 or g.2448.peg.711.
- ATP + CoA + Fatty acid (iso-C16:0) ⇌ AMP + fa6coa,Iso-C16:0 CoA Isohexadecanoyl-CoA + Diphosphate in the cytosol. fatty-acid--CoA ligase (ISO16), encoded by g.2448.peg.718 or g.2448.peg.711 or g.2448.peg.951.
- ATP + CoA + Fatty acid (Iso-C17:0) ⇌ AMP + fa11coa, Iso-C17:0 CoA Isoheptadecanoyl-CoA + Diphosphate in the cytosol. fatty-acid--CoA ligase (ISO17), encoded by g.2448.peg.718 or g.2448.peg.951 or g.2448.peg.711.
- Acetoacetyl-CoA + H+ + NADH ⇌ (S)-3-hydroxybutanoyl-CoA(4-) + NAD+ in the cytosol. 3-hydroxyacyl-CoA dehydrogenase (acetoacetyl-CoA) (EC 1.1.1.35), encoded by ((g.2448.peg.867 or g.2448.peg.379 or g.2448.peg.307) and g.2448.peg.867) or (g.2448.peg.307 or g.2448.peg.867 or g.2448.peg.379).
- (S)-3-hydroxybutanoyl-CoA(4-) ⇌ crotonoyl-CoA(4-) + H2O in the cytosol. 3-hydroxyacyl-CoA dehydratase (3-hydroxybutanoyl-CoA) (EC 4.2.1.150, 4.2.1.17, 4.2.1.55), encoded by g.2448.peg.2147 or g.2448.peg.2616 or g.2448.peg.424 or g.2448.peg.307.
- 3-Oxohexanoyl-CoA + H+ + NADH ⇌ (S)-3-Hydroxyhexanoyl-CoA + NAD+ in the cytosol. 3-hydroxyacyl-CoA dehydrogenase (3-oxohexanoyl-CoA) (EC 1.1.1.211, 1.1.1.35), encoded by ((g.2448.peg.307 or g.2448.peg.867 or g.2448.peg.379) and g.2448.peg.867) or (g.2448.peg.307 or g.2448.peg.867 or g.2448.peg.379).
- 3-Oxooctanoyl-CoA + H+ + NADH ⇌ (S)-3-Hydroxyoctanoyl-CoA + NAD+ in the cytosol. 3-hydroxyacyl-CoA dehydrogenase (3-oxooctanoyl-CoA) (EC 1.1.1.211, 1.1.1.35), encoded by ((g.2448.peg.307 or g.2448.peg.379 or g.2448.peg.867) and g.2448.peg.867) or (g.2448.peg.867 or g.2448.peg.379 or g.2448.peg.307).
- (S)-3-Hydroxyoctanoyl-CoA ⇌ H2O + trans-Oct-2-enoyl-CoA in the cytosol. 3-hydroxyacyl-CoA dehydratase (3-hydroxyoctanoyl-CoA) (EC 4.2.1.17, 4.2.1.74), encoded by g.2448.peg.424 or g.2448.peg.2616 or g.2448.peg.2147 or g.2448.peg.307.
- H+ + NADH + trans-Oct-2-enoyl-CoA → NAD+ + Octanoyl-CoA (n-C8:0CoA) in the cytosol. acyl-CoA dehydrogenase (octanoyl-CoA), reversed, encoded by g.2448.peg.2925 or g.2448.peg.353 or g.2448.peg.2336 or g.2448.peg.1654 or g.2448.peg.1465.
- 3-Oxodecanoyl-CoA + H+ + NADH ⇌ (S)-3-Hydroxydecanoyl-CoA + NAD+ in the cytosol. 3-hydroxyacyl-CoA dehydrogenase (3-oxodecanoyl-CoA) (EC 1.1.1.211, 1.1.1.35), encoded by (g.2448.peg.867 and (g.2448.peg.307 or g.2448.peg.379 or g.2448.peg.867)) or (g.2448.peg.307 or g.2448.peg.379 or g.2448.peg.867).
- (S)-3-Hydroxydecanoyl-CoA ⇌ trans-Dec-2-enoyl-CoA + H2O in the cytosol. 3-hydroxyacyl-CoA dehydratase (3-hydroxydecanoyl-CoA) (EC 4.2.1.17, 4.2.1.74), encoded by g.2448.peg.307 or g.2448.peg.2616 or g.2448.peg.424 or g.2448.peg.2147.
- trans-Dec-2-enoyl-CoA + H+ + NADH → Decanoyl-CoA (n-C10:0CoA) + NAD+ in the cytosol. acyl-CoA dehydrogenase (decanoyl-CoA), reversed, encoded by g.2448.peg.2925 or g.2448.peg.353 or g.2448.peg.2336 or g.2448.peg.1654 or g.2448.peg.1465.
- 3-Oxododecanoyl-CoA + H+ + NADH ⇌ (S)-3-Hydroxydodecanoyl-CoA + NAD+ in the cytosol. 3-hydroxyacyl-CoA dehydrogenase (3-oxododecanoyl-CoA) (EC 1.1.1.211, 1.1.1.35), encoded by (g.2448.peg.867 and (g.2448.peg.307 or g.2448.peg.379 or g.2448.peg.867)) or (g.2448.peg.867 or g.2448.peg.379 or g.2448.peg.307).
- (S)-3-Hydroxydodecanoyl-CoA ⇌ trans-Dodec-2-enoyl-CoA + H2O in the cytosol. 3-hydroxyacyl-CoA dehydratase (3-hydroxydodecanoyl-CoA) (EC 4.2.1.17, 4.2.1.74), encoded by g.2448.peg.2147 or g.2448.peg.424 or g.2448.peg.2616 or g.2448.peg.307.
- trans-Dodec-2-enoyl-CoA + H+ + NADH → Dodecanoyl-CoA (n-C12:0CoA) + NAD+ in the cytosol. acyl-CoA dehydrogenase (dodecanoyl-CoA), reversed, encoded by g.2448.peg.1465 or g.2448.peg.1654 or g.2448.peg.2336 or g.2448.peg.2925 or g.2448.peg.353.
- 3-Oxotetradecanoyl-CoA + H+ + NADH ⇌ (S)-3-Hydroxytetradecanoyl-CoA + NAD+ in the cytosol. 3-hydroxyacyl-CoA dehydrogenase (3-oxotetradecanoyl-CoA) (EC 1.1.1.211, 1.1.1.35), encoded by (g.2448.peg.867 and (g.2448.peg.307 or g.2448.peg.379 or g.2448.peg.867)) or (g.2448.peg.307 or g.2448.peg.379 or g.2448.peg.867).
- (S)-3-Hydroxytetradecanoyl-CoA ⇌ H2O + trans-Tetradec-2-enoyl-CoA in the cytosol. 3-hydroxyacyl-CoA dehydratase (3-hydroxytetradecanoyl-CoA) (EC 4.2.1.17, 4.2.1.74), encoded by g.2448.peg.424 or g.2448.peg.2616 or g.2448.peg.2147 or g.2448.peg.307.
- H+ + NADH + trans-Tetradec-2-enoyl-CoA → NAD+ + Tetradecanoyl-CoA (n-C14:0CoA) in the cytosol. acyl-CoA dehydrogenase (tetradecanoyl-CoA), reversed, encoded by g.2448.peg.2336 or g.2448.peg.353 or g.2448.peg.2925 or g.2448.peg.1465 or g.2448.peg.1654.
- 3-oxopalmitoyl-CoA(4-) + H+ + NADH ⇌ (S)-3-Hydroxyhexadecanoyl-CoA + NAD+ in the cytosol. 3-hydroxyacyl-CoA dehydrogenase (3-oxohexadecanoyl-CoA) (EC 1.1.1.211, 1.1.1.35), encoded by ((g.2448.peg.307 or g.2448.peg.379 or g.2448.peg.867) and g.2448.peg.867) or (g.2448.peg.307 or g.2448.peg.379 or g.2448.peg.867).
- (S)-3-Hydroxyhexadecanoyl-CoA ⇌ H2O + trans-Hexadec-2-enoyl-CoA in the cytosol. 3-hydroxyacyl-CoA dehydratase (3-hydroxyhexadecanoyl-CoA) (EC 4.2.1.17, 4.2.1.74), encoded by g.2448.peg.2616 or g.2448.peg.424 or g.2448.peg.2147 or g.2448.peg.307.
- H+ + trans-Hexadec-2-enoyl-CoA + NADH → NAD+ + Palmitoyl-CoA (n-C16:0CoA) in the cytosol. acyl-CoA dehydrogenase (hexadecanoyl-CoA), irreversible, encoded by g.2448.peg.1654 or g.2448.peg.1465 or g.2448.peg.353 or g.2448.peg.2925 or g.2448.peg.2336.
- (3S)-3-Hydroxyadipyl-CoA + NAD+ → H+ + NADH + 3-Oxoadipyl-CoA in the cytosol. 3-hydroxyadipyl-CoA dehydrogenase (NADH) (EC 1.1.1.157, 1.1.1.35), encoded by (g.2448.peg.867 and (g.2448.peg.307 or g.2448.peg.379 or g.2448.peg.867)) or (g.2448.peg.307 or g.2448.peg.867 or g.2448.peg.379).
- Acetyl-ACP + H+ + Malonyl-[acyl-carrier protein] → acyl carrier protein + Acetoacetyl-ACP + CO2 in the cytosol. beta-ketoacyl-ACP synthase (EC 2.3.1.-, 2.3.1.179, 2.3.1.180), encoded by (unknown gene and g.2448.peg.930) or g.2448.peg.3198.
- Acetoacetyl-ACP + H+ + NADPH ⇌ (3R)-3-Hydroxyacyl-[acyl-carrier protein] + NADP+ in the cytosol. 3-oxoacyl-[acyl-carrier-protein] reductase (n-C4:0) (EC 1.1.1.100), encoded by g.2448.peg.620 or g.2448.peg.48 or g.2448.peg.133 or g.2448.peg.1751 or g.2448.peg.761.
- (3R)-3-Hydroxyacyl-[acyl-carrier protein] → But-2-enoyl-[acyl-carrier protein] + H2O in the cytosol. 3-hydroxyacyl-[acyl-carrier-protein] dehydratase (n-C4:0) (EC 4.2.1.58), no gene assigned.
- But-2-enoyl-[acyl-carrier protein] + H+ + NADH → Butyryl-ACP (n-C4:0ACP) + NAD+ in the cytosol. enoyl-[acyl-carrier-protein] reductase (NADH) (n-C4:0) (EC 2.3.1.-), encoded by g.2448.peg.2066.
- Butyryl-ACP (n-C4:0ACP) + H+ + Malonyl-[acyl-carrier protein] → 3-Oxohexanoyl-[acyl-carrier protein] + acyl carrier protein + CO2 in the cytosol. 3-oxoacyl-[acyl-carrier-protein] synthase (n-C6:0) (EC 2.3.1.86), encoded by (g.2448.peg.930 and unknown gene) or g.2448.peg.3198.
- 3-Oxohexanoyl-[acyl-carrier protein] + H+ + NADPH ⇌ (R)-3-Hydroxyhexanoyl-[acyl-carrier protein] + NADP+ in the cytosol. 3-oxoacyl-[acyl-carrier-protein] reductase (n-C6:0) (EC 1.1.1.100, 2.3.1.-, 2.3.1.85), encoded by g.2448.peg.48 or g.2448.peg.620 or g.2448.peg.1751 or g.2448.peg.133 or g.2448.peg.761.
- (R)-3-Hydroxyhexanoyl-[acyl-carrier protein] → H2O + trans-Hex-2-enoyl-[acyl-carrier protein] in the cytosol. 3-hydroxyacyl-[acyl-carrier-protein] dehydratase (n-C6:0) (EC 2.3.1.-, 2.3.1.85, 2.3.1.86), no gene assigned.
- H+ + NADH + trans-Hex-2-enoyl-[acyl-carrier protein] → Hexanoyl-ACP (n-C6:0ACP) + NAD+ in the cytosol. enoyl-[acyl-carrier-protein] reductase (NADH) (n-C6:0) (EC 2.3.1.-), encoded by g.2448.peg.2066.
- H+ + Hexanoyl-ACP (n-C6:0ACP) + Malonyl-[acyl-carrier protein] → 3-Oxooctanoyl-[acyl-carrier protein] + acyl carrier protein + CO2 in the cytosol. 3-oxoacyl-[acyl-carrier-protein] synthase (n-C8:0) (EC 2.3.1.86), encoded by (unknown gene and g.2448.peg.930) or g.2448.peg.3198.
- 3-Oxooctanoyl-[acyl-carrier protein] + H+ + NADPH ⇌ (R)-3-Hydroxyoctanoyl-[acyl-carrier protein] + NADP+ in the cytosol. 3-oxoacyl-[acyl-carrier-protein] reductase (n-C8:0) (EC 1.1.1.100, 2.3.1.-, 2.3.1.85), encoded by g.2448.peg.1751 or g.2448.peg.133 or g.2448.peg.761 or g.2448.peg.48 or g.2448.peg.620.
- (R)-3-Hydroxyoctanoyl-[acyl-carrier protein] → H2O + trans-Oct-2-enoyl-[acyl-carrier protein] in the cytosol. 3-hydroxyacyl-[acyl-carrier-protein] dehydratase (n-C8:0) (EC 2.3.1.-, 2.3.1.85, 2.3.1.86), no gene assigned.
- H+ + NADH + trans-Oct-2-enoyl-[acyl-carrier protein] → NAD+ + Octanoyl-ACP (n-C8:0ACP) in the cytosol. enoyl-[acyl-carrier-protein] reductase (NADH) (n-C8:0) (EC 2.3.1.-), encoded by g.2448.peg.2066.
- H+ + Malonyl-[acyl-carrier protein] + Octanoyl-ACP (n-C8:0ACP) → 3-Oxodecanoyl-[acyl-carrier protein] + acyl carrier protein + CO2 in the cytosol. 3-oxoacyl-[acyl-carrier-protein] synthase (n-C10:0) (EC 2.3.1.86), encoded by (g.2448.peg.930 and unknown gene) or g.2448.peg.3198.
- 3-Oxodecanoyl-[acyl-carrier protein] + H+ + NADPH ⇌ (R)-3-Hydroxydecanoyl-[acyl-carrier protein] + NADP+ in the cytosol. 3-oxoacyl-[acyl-carrier-protein] reductase (n-C10:0) (EC 1.1.1.100, 2.3.1.-, 2.3.1.85), encoded by g.2448.peg.48 or g.2448.peg.620 or g.2448.peg.133 or g.2448.peg.1751 or g.2448.peg.761.
- (R)-3-Hydroxydecanoyl-[acyl-carrier protein] → H2O + trans-Dec-2-enoyl-[acyl-carrier protein] in the cytosol. 3-hydroxyacyl-[acyl-carrier-protein] dehydratase (n-C10:0) (EC 2.3.1.-, 2.3.1.85, 2.3.1.86), no gene assigned.
- H+ + NADH + trans-Dec-2-enoyl-[acyl-carrier protein] → Decanoyl-ACP (n-C10:0ACP) + NAD+ in the cytosol. enoyl-[acyl-carrier-protein] reductase (NADH) (n-C10:0) (EC 2.3.1.-), encoded by g.2448.peg.2066.
- Decanoyl-ACP (n-C10:0ACP) + H+ + Malonyl-[acyl-carrier protein] → 3-Oxododecanoyl-[acyl-carrier protein] + acyl carrier protein + CO2 in the cytosol. 3-oxoacyl-[acyl-carrier-protein] synthase (n-C12:0) (EC 2.3.1.86), encoded by (unknown gene and g.2448.peg.930) or g.2448.peg.3198.
- 3-Oxododecanoyl-[acyl-carrier protein] + H+ + NADPH ⇌ (R)-3-Hydroxydodecanoyl-[acyl-carrier protein] + NADP+ in the cytosol. 3-oxoacyl-[acyl-carrier-protein] reductase (n-C12:0) (EC 1.1.1.100, 2.3.1.-, 2.3.1.85), encoded by g.2448.peg.48 or g.2448.peg.620 or g.2448.peg.133 or g.2448.peg.1751 or g.2448.peg.761.
- (R)-3-Hydroxydodecanoyl-[acyl-carrier protein] → H2O + trans-Dodec-2-enoyl-[acyl-carrier protein] in the cytosol. 3-hydroxyacyl-[acyl-carrier-protein] dehydratase (n-C12:0) (EC 2.3.1.-, 2.3.1.85, 2.3.1.86), no gene assigned.
- H+ + NADH + trans-Dodec-2-enoyl-[acyl-carrier protein] → Dodecanoyl-ACP (n-C12:0ACP) + NAD+ in the cytosol. enoyl-[acyl-carrier-protein] reductase (NADH) (n-C12:0) (EC 2.3.1.-), encoded by g.2448.peg.2066.

Genes: g.2448.peg.48, g.2448.peg.620, g.2448.peg.133, g.2448.peg.1751, g.2448.peg.761, g.2448.peg.930, g.2448.peg.3198, g.2448.peg.2925, g.2448.peg.353, g.2448.peg.2336, g.2448.peg.1654, g.2448.peg.1465, g.2448.peg.2066, g.2448.peg.2147, g.2448.peg.2616, g.2448.peg.424, g.2448.peg.307, g.2448.peg.867, g.2448.peg.718, g.2448.peg.951, g.2448.peg.711, g.2448.peg.379